Cardiolipin Biosynthesis CL(16:0/16:0/i-22:0/24:0) (SMP0301622)

Organism: Mus musculus
Category: Metabolite Pathway / Metabolic

Summary:
Cardiolipin (CL) is an important component of the inner mitochondrial membrane where it constitutes about 20% of the total lipid composition. It is essential for the optimal function of numerous enzymes that are involved in mitochondrial energy metabolism (Wikipedia). Cardiolipin biosynthesis occurs mainly in the mitochondria, but there also exists an alternative synthesis route for CDP-diacylglycerol that takes place in the endoplasmic reticulum. This second route may supplement this pathway. All membrane-localized enzymes are coloured dark green in the image. First, dihydroxyacetone phosphate (or glycerone phosphate) from glycolysis is used by the cytosolic enzyme glycerol-3-phosphate dehydrogenase [NAD(+)] to synthesize sn-glycerol 3-phosphate. Second, the mitochondrial outer membrane enzyme glycerol-3-phosphate acyltransferase esterifies an acyl-group to the sn-1 position of sn-glycerol 3-phosphate to form 1-acyl-sn-glycerol 3-phosphate (lysophosphatidic acid or LPA). Third, the enzyme 1-acyl-sn-glycerol-3-phosphate acyltransferase converts LPA into phosphatidic acid (PA or 1,2-diacyl-sn-glycerol 3-phosphate) by esterifying an acyl-group to the sn-2 position of the glycerol backbone. PA is then transferred to the inner mitochondrial membrane to continue cardiolipin synthesis. Fourth, magnesium-dependent phosphatidate cytidylyltransferase catalyzes the conversion of PA into CDP-diacylglycerol. Fifth, CDP-diacylglycerol--glycerol-3-phosphate 3-phosphatidyltransferase synthesizes phosphatidylglycerophosphate (PGP). Sixth, phosphatidylglycerophosphatase and protein-tyrosine phosphatase dephosphorylates PGP to form phosphatidylglycerol (PG). Last, cardiolipin synthase catalyzes the synthesis of cardiolipin by transferring a phosphatidyl group from a second CDP-diacylglycerol to PG. It requires a divalent metal cation cofactor.

Proteins:
Glycerol-3-phosphate dehydrogenase [NAD(+)], cytoplasmic (Gpd1, P13707); Glycerol-3-phosphate dehydrogenase [NAD(+)], cytoplasmic (Gpd1, Q5DTS5); 1-Acyl-sn-glycerol-3-phosphate acyltransferase epsilon (Agpat5, Q9D1E8); 1-acyl-sn-glycerol-3-phosphate acyltransferase epsilon (Agpat5, Q8CGN6); Phosphatidate cytidylyltransferase 2 (Cds2, Q99L43); Phosphatidate cytidylyltransferase 2 (Cds2, Q6NSU1); CDP-diacylglycerol--glycerol-3-phosphate 3-phosphatidyltransferase, mitochondrial (Pgs1, Q8BHF7); CDP-diacylglycerol--glycerol-3-phosphate 3-phosphatidyltransferase, mitochondrial (Pgs1, Q8R4R7); Phosphatidylglycerophosphatase and protein-tyrosine phosphatase 1 (Ptpmt1, Q66GT5); Phosphatidylglycerophosphatase and protein-tyrosine phosphatase 1 (Ptpmt1, Q9D622); Glycerol-3-phosphate acyltransferase; Cardiolipin synthase

Genes in the diagram:
Gpam, Crls1

Metabolites:
CDP-DG(14:0/14:0); CDP-DG(16:0/14:0); Coenzyme A; Cytidine monophosphate; Cytidine triphosphate; Dihydroxyacetone phosphate; Glycerol 3-phosphate; Hydrogen Ion; LysoPA(16:0/0:0); NAD; NADH; Oleoyl-CoA; PA(16:0/14:0); PG(16:0/16:0); PGP(16:0/14:0); Phosphate; Pyrophosphate; Tetradecanoyl-CoA ; Water

Reactions among these elements:
1. Dihydroxyacetone phosphate + NADH => Glycerol 3-phosphate + NAD; enzyme: Glycerol-3-phosphate dehydrogenase [NAD(+)], cytoplasmic (Gpd1)

References:
PMID 3027100, PMID 3755721, PMID 3015943, PMID 1721057, PMID 16682971, PMID 16141072